A KEGG organism pathway
Organism: Paraburkholderia phytofirmans OLGA172 (Prokaryotes > Bacteria > Betaproteobacteria > Paraburkholderia)
The steps and any description are KEGG's general ones. This genome's genes are matched to them by orthology.

Reaction sequence 1 (genes listed for only part of it):
1) Chorismate <=> 4-Hydroxybenzoate. Reaction R01302. No gene is listed for this step.
2) 4-Hydroxybenzoate + all-trans-Polyprenyl diphosphate => 4-Hydroxy-3-polyprenylbenzoate. all-trans-Polyprenyl diphosphate + 4-Hydroxybenzoate <=> 4-Hydroxy-3-polyprenylbenzoate + Diphosphate (R05000, EC 2.5.1.39). Catalysed by 4-hydroxybenzoate polyprenyltransferase: AYM40_02350.
3) 4-Hydroxy-3-polyprenylbenzoate => 2-Polyprenylphenol. 2-Polyprenylphenol + CO2 <=> 4-Hydroxy-3-polyprenylbenzoate (R04985, EC 4.1.1.98). Catalysed by 4-hydroxy-3-polyprenylbenzoate decarboxylase: AYM40_15990; flavin prenyltransferase: AYM40_18405.
4) 2-Polyprenylphenol => 2-Polyprenyl-6-hydroxyphenol. 2-Polyprenylphenol + NADPH + H+ + Oxygen <=> 2-Polyprenyl-6-hydroxyphenol + NADP+ + H2O (R08768, EC 1.14.13.240). Catalysed by 2-polyprenylphenol 6-hydroxylase: AYM40_18320.
5) 2-Polyprenyl-6-hydroxyphenol => 2-Polyprenyl-6-methoxyphenol. 2-Polyprenyl-6-hydroxyphenol + S-Adenosyl-L-methionine <=> 2-Polyprenyl-6-methoxyphenol + S-Adenosyl-L-homocysteine (R08769, EC 2.1.1.222). Catalysed by 2-polyprenyl-6-hydroxyphenyl methylase / 3-demethylubiquinone-9 3-methyltransferase: AYM40_15180.
6) 2-Polyprenyl-6-methoxyphenol => 2-Methoxy-6-all-trans-polyprenyl-1,4-benzoquinol. 2-Polyprenyl-6-methoxyphenol + Oxygen <=> 2-Methoxy-6-all-trans-polyprenyl-1,4-benzoquinol + H2O (R12658, EC 1.14.13.-). Catalysed by 2-octaprenyl-6-methoxyphenol hydroxylase: AYM40_17415.
7) 2-Methoxy-6-all-trans-polyprenyl-1,4-benzoquinol => 5-Methoxy-2-methyl-3-(all-trans-polyprenyl)benzene-1,4-diol. S-Adenosyl-L-methionine + 2-Methoxy-6-all-trans-polyprenyl-1,4-benzoquinol <=> S-Adenosyl-L-homocysteine + 5-Methoxy-2-methyl-3-(all-trans-polyprenyl)benzene-1,4-diol (R09737, EC 2.1.1.201). Catalysed by demethylmenaquinone methyltransferase / 2-methoxy-6-polyprenyl-1,4-benzoquinol methylase: AYM40_01970.
8) 5-Methoxy-2-methyl-3-(all-trans-polyprenyl)benzene-1,4-diol => 3-Demethylubiquinol. 5-Methoxy-2-methyl-3-(all-trans-polyprenyl)benzene-1,4-diol + Reduced acceptor + Oxygen <=> 3-Demethylubiquinol + Acceptor + H2O (R12067, EC 1.14.99.60). Catalysed by 3-demethoxyubiquinol 3-hydroxylase: AYM40_18175.
9) 3-Demethylubiquinol => Ubiquinol. S-Adenosyl-L-methionine + 3-Demethylubiquinol <=> S-Adenosyl-L-homocysteine + Ubiquinol (R12657, EC 2.1.1.64). Catalysed by 2-polyprenyl-6-hydroxyphenyl methylase / 3-demethylubiquinone-9 3-methyltransferase: AYM40_15180.

Further reactions:
- Demethylmenaquinol => Menaquinol. Demethylmenaquinol + S-Adenosyl-L-methionine <=> Menaquinol + S-Adenosyl-L-homocysteine (R09736, EC 2.1.1.163). Catalysed by demethylmenaquinone methyltransferase / 2-methoxy-6-polyprenyl-1,4-benzoquinol methylase: AYM40_01970.
- Phylloquinone => Phylloquinol. Phylloquinone + NADH + H+ <=> Phylloquinol + NAD+ (R03816, EC 1.6.5.2). Catalysed by NAD(P)H dehydrogenase (quinone): AYM40_14050, AYM40_28195, AYM40_27140, AYM40_19150.
- Links 2-Polyprenyl-3-methyl-6-methoxy-1,4-benzoquinone and 2-Polyprenyl-3-methyl-5-hydroxy-6-methoxy-1,4-benzoquinone. 2-Polyprenyl-3-methyl-6-methoxy-1,4-benzoquinone + Reduced acceptor + Oxygen <=> 2-Polyprenyl-3-methyl-5-hydroxy-6-methoxy-1,4-benzoquinone + Acceptor + H2O (R08775, EC 1.14.13.-). Catalysed by 3-demethoxyubiquinol 3-hydroxylase: AYM40_18175.
- Menaquinone => Menaquinol. Menaquinone + H+ + NADH <=> Menaquinol + NAD+ (R02964, EC 1.6.5.2). Catalysed by NAD(P)H dehydrogenase (quinone): AYM40_14050, AYM40_28195, AYM40_27140, AYM40_19150.
- 3-(4-Hydroxyphenyl)pyruvate => Homogentisate. 3-(4-Hydroxyphenyl)pyruvate + Oxygen <=> Homogentisate + CO2 (R02521, EC 1.13.11.27). Catalysed by 4-hydroxyphenylpyruvate dioxygenase: AYM40_19115, AYM40_33680.
- 4-Hydroxybenzoyl-CoA => 4-Hydroxybenzoate. 4-Hydroxybenzoyl-CoA + H2O <=> 4-Hydroxybenzoate + CoA (R01301, EC 3.1.2.23). Catalysed by 4-hydroxybenzoyl-CoA thioesterase: AYM40_28285, AYM40_34350.
- 2-Polyprenyl-6-methoxyphenol + Oxygen <=> 2-Polyprenyl-6-methoxy-1,4-benzoquinone + H2O (R08773, EC 1.14.13.-). Catalysed by 2-octaprenyl-6-methoxyphenol hydroxylase: AYM40_17415.
- 2-Polyprenyl-6-methoxy-1,4-benzoquinone + S-Adenosyl-L-methionine <=> 2-Polyprenyl-3-methyl-6-methoxy-1,4-benzoquinone + S-Adenosyl-L-homocysteine (R08774). Catalysed by demethylmenaquinone methyltransferase / 2-methoxy-6-polyprenyl-1,4-benzoquinol methylase: AYM40_01970.

Compounds on the reference map, across all species:
L-Tyrosine; 4-Hydroxybenzoate; p-Coumaroyl-CoA; Chorismate; Geranyl diphosphate; Geranylgeranyl diphosphate; Ubiquinol; trans-Cinnamate; Homogentisate; 4-Coumarate; Menaquinone; Isochorismate; 3-(4-Hydroxyphenyl)pyruvate; Phylloquinone; alpha-Tocopherol; gamma-Tocopherol; 2-Succinylbenzoate; 4-Hydroxybenzoyl-CoA; 2-Succinylbenzoyl-CoA; Phylloquinol; 1,4-Dihydroxy-2-naphthoate; (R)-3-(4-Hydroxyphenyl)lactate; 4-(beta-D-Glucosyloxy)benzoate; all-trans-Nonaprenyl diphosphate; Phytyl diphosphate; 2-Polyprenylphenol; (1R,6R)-6-Hydroxy-2-succinylcyclohexa-2,4-diene-1-carboxylate; Menaquinol; all-trans-Polyprenyl diphosphate; 4-Hydroxy-3-polyprenylbenzoate; Vitamin K1 epoxide; Spirodilactone; Geranylhydroquinone; 2-Phytyl-1,4-naphthoquinone; delta-Tocopherol; beta-Tocopherol; alpha-Tocotrienol; beta-Tocotrienol; gamma-Tocotrienol; delta-Tocotrienol; 1,4-Dihydroxy-2-naphthoyl-CoA; 2-Methyl-6-phytylquinol; 2,3-Dimethyl-5-phytylquinol; 2-Succinyl-5-enolpyruvyl-6-hydroxy-3-cyclohexene-1-carboxylate; Plastoquinol-9; Futalosine; Dehypoxanthine futalosine; Cyclic dehypoxanthine futalosine; 1,4-Dihydroxy-6-naphthoate; Shikonin; 2-Polyprenyl-6-hydroxyphenol; 2-Polyprenyl-6-methoxyphenol; 3,4-Dihydroxy-5-polyprenylbenzoate; 3-Methoxy-4-hydroxy-5-polyprenylbenzoate; 2-Methyl-6-solanyl-1,4-benzoquinol; Geranyl-hydroxybenzoate; 3''-Hydroxy-geranylhydroquinone; Deoxyshikonin; Dihydroechinofuran; Dihydroshikonofuran; Demethylmenaquinol; 2-Methoxy-6-all-trans-polyprenyl-1,4-benzoquinol; 5-Methoxy-2-methyl-3-(all-trans-polyprenyl)benzene-1,4-diol; 2,3-Epoxymenaquinone; 6-Geranylgeranyl-2-methylbenzene-1,4-diol; 6-Geranylgeranyl-2,3-dimethylbenzene-1,4-diol; 3-[(1-Carboxyvinyl)oxy]benzoate; 6-Amino-6-deoxyfutalosine; Demethylphylloquinol; 3-Demethylubiquinol; 2-Carboxy-1,4-naphthoquinone

This pathway is Ubiquinone and other terpenoid-quinone biosynthesis - Paraburkholderia phytofirmans OLGA172.
KEGG pathway buz00130
Class: Metabolism > Metabolism of cofactors and vitamins

Ubiquinone (UQ), also called coenzyme Q, and plastoquinone (PQ) are electron carriers in oxidative phosphorylation and photosynthesis, respectively. The quinoid nucleus of ubiquinone is derived from the shikimate pathway; 4-hydroxybenzoate is directly formed from chorismate in bacteria, while it can be formed from either chorismate or tyrosine in yeast. The following biosynthesis of terpenoid moiety involves reactions of prenylation, decarboxylation, and three hydroxylations alternating with three methylations. The order of these reactions are somewhat different between bacteria and yeast. Phylloquinone (vitamin K1), menaquinone (vitamin K2), and tocopherol (vitamin E) are fat-soluble vitamins. Phylloquinone is a compound present in all photosynthetic plants serving as a cofactor for photosystem I-mediated electron transport. Menaquinone is an obligatory component of the electron-transfer pathway in bacteria.

Related pathways:
- Oxidative phosphorylation; Phenylalanine, tyrosine and tryptophan biosynthesis; Terpenoid backbone biosynthesis
